AGORA2 Enterococcus faecium E980: Nucleotide salvage pathway
Organism: Enterococcus faecium E980
4 reactions and 7 genes.

reaction | equation | compartment | EC | gene rule | PMID
Adenine Phosphoribosyltransferase | Adenine + 5-Phospho-alpha-D-ribose 1-diphosphate -> AMP + Diphosphate | cytosol | 2.4.2.7, 2.4.2.8 | E6A31_RS06125 [WP_002295813.1] or EFME980_RS05560 | -
Guanine Phosphoribosyltransferase | Guanine + 5-Phospho-alpha-D-ribose 1-diphosphate -> GMP + Diphosphate | cytosol | 2.4.2.22, 2.4.2.7, 2.4.2.8 | EFME980_RS07985 | -
Hypoxanthine Phosphoribosyltransferase (Hypoxanthine) | Hypoxanthine + 5-Phospho-alpha-D-ribose 1-diphosphate -> IMP + Diphosphate | cytosol | 2.4.2.8 | EFME980_RS07985 | -
uracil phosphoribosyltransferase | 5-Phospho-alpha-D-ribose 1-diphosphate + uracil -> Diphosphate + UMP | cytosol | 2.4.2.9 | (EFME980_RS09830 or WP_002291540.1 or WP_002291784.1 or EFME980_RS05355) and EFME980_RS05355 | -

Genes: E6A31_RS06125, EFME980_RS05560, EFME980_RS07985, EFME980_RS09830, WP_002291540.1, WP_002291784.1, EFME980_RS05355